One subsystem of SRR9274770.asm1 (Gibbons-Lab/2021_microbiome_course_data), a genome-scale metabolic model of an organism or community that the file does not name: 4 reactions and 6 genes.
The model file names no subsystems; reactions are grouped by the subsystem or pathway that their identifiers have in BiGG, VMH, KEGG or MetaCyc, so a group may be only a fragment of its pathway.

reaction | equation | compartment | EC | gene rule | PMID
Fatty acid biosynthesis (n-C14:1) | Dodecanoyl-ACP (n-C12:0ACP) + 2 H+ + Malonyl-[acyl-carrier protein] + NADPH -> Acyl carrier protein + CO2 + H2O + NADP+ + Cis-tetradec-7-enoyl-[acyl-carrier protein] (n-C14:1) | cytosol | - | (k79_100_6 and k79_265_54 and k79_39_81 and k79_47_34) or (k79_100_6 and k79_265_54 and k79_39_81 and k79_44_2 and k79_47_34) | -
B-ketoacyl synthetase (octadecanoate) | Acetyl-CoA + 23 H+ + 8 Malonyl CoA + 16 NADPH -> 8 CO2 + 9 CoA + 7 H2O + 16 NADP+ + Octadecanoate (n-C18:0) | cytosol | 2.3.1.41 | (k79_149_22 and k79_39_81 and k79_44_2 and k79_47_34) or (k79_149_22 and k79_265_54 and k79_39_81 and k79_44_2 and k79_47_34) | -
B-ketoacyl synthetase (n-C18:1) | Acetyl-CoA + 22 H+ + 8 Malonyl CoA + 15 NADPH -> 8 CO2 + 9 CoA + 7 H2O + 15 NADP+ + Octadecenoate (n-C18:1) | cytosol | - | (k79_149_22 and k79_39_81 and k79_44_2 and k79_47_34) or (k79_149_22 and k79_265_54 and k79_39_81 and k79_44_2 and k79_47_34) | -
B-ketoacyl synthetase (n-C16:1) | Acetyl-CoA + 19 H+ + 7 Malonyl CoA + 13 NADPH -> 7 CO2 + 8 CoA + 6 H2O + Hexadecenoate (n-C16:1) + 13 NADP+ | cytosol | - | (k79_149_22 and k79_39_81 and k79_44_2 and k79_47_34) or (k79_149_22 and k79_265_54 and k79_39_81 and k79_44_2 and k79_47_34) | -

Genes: k79_100_6, k79_265_54, k79_39_81, k79_47_34, k79_44_2, k79_149_22

Subsystem: Fatty acid synthesis